1776045.0 (lanl/friendlyNets): Glutathione metabolism
Organism: Clostridium sp. C105KSO13
3 reactions and 7 genes.
The model file names no subsystems; reactions are grouped by the subsystem or pathway that their identifiers have in BiGG, VMH, KEGG or MetaCyc, so a group may be only a fragment of its pathway.

1. L-cysteinylglycine dipeptidase (rxn00650_c0), EC 3.4.11.1, 3.4.11.2, 3.4.11.23
   H2O + Cys-Gly ⇌ Glycine + L-Cysteine  (cytosol)
   Genes: WP_089985680.1 or WP_089983953.1 or WP_089985680.1 or WP_089983953.1 or WP_089982452.1 or WP_089983386.1 or WP_089983681.1 or WP_089982583.1

2. glutathione gamma-glutamylaminopeptidase (rxn00350_c0), EC 2.3.2.2, 3.4.19.13
   L-Glutamate + Cys-Gly → H2O + GSH  (cytosol)

3. Glutathione:hydrogen-peroxide oxidoreductase (rxn00205_c0), EC 1.11.1.9
   2 GSH + H2O2 → Oxidized glutathione + 2 H2O  (cytosol)
   Genes: WP_089983262.1

Genes: WP_089985680.1, WP_089983953.1, WP_089982452.1, WP_089983386.1, WP_089983681.1, WP_089982583.1, WP_089983262.1